One subsystem of Streptococcus_danieliae_DSM22233.comb (thh32/MiMiC2), a genome-scale metabolic model of Streptococcus danieliae: 7 reactions and 2 genes.
The model file names no subsystems; reactions are grouped by the subsystem or pathway that their identifiers have in BiGG, VMH, KEGG or MetaCyc, so a group may be only a fragment of its pathway.

1. ATP:NAD+ 2'-phosphotransferase, EC 2.7.1.23
   ATP + NAD -> H+ + ADP + NADP  (cytosol)
   Genes: NODE_164_length_1782_cov_1.378886_569_1363

2. ATP:NADH 2'-phosphotransferase, EC 2.7.1.86, 2.7.1.96
   ATP + NADH -> H+ + ADP + NADPH  (cytosol)
   Genes: NODE_164_length_1782_cov_1.378886_551_1186

3. NAD kinase (GTP), EC 2.7.1.23
   NAD + GTP -> H+ + NADP + GDP  (cytosol)
   Genes: NODE_164_length_1782_cov_1.378886_569_1363

4. NAD kinase (dATP), EC 2.7.1.23
   NAD + dATP -> H+ + NADP + dADP  (cytosol)
   Genes: NODE_164_length_1782_cov_1.378886_569_1363

5. NAD kinase (dGTP), EC 2.7.1.23
   NAD + dGTP -> H+ + NADP + dGDP  (cytosol)
   Genes: NODE_164_length_1782_cov_1.378886_569_1363

6. NAD kinase (dCTP), EC 2.7.1.23
   NAD + dCTP -> H+ + NADP + dCDP  (cytosol)
   Genes: NODE_164_length_1782_cov_1.378886_569_1363

7. NAD kinase (dTTP), EC 2.7.1.23
   NAD + TTP -> H+ + NADP + dTDP  (cytosol)
   Genes: NODE_164_length_1782_cov_1.378886_569_1363

Subsystem: NAD/NADP-NADH/NADPH cytosolic interconversion (yeast)